A KEGG organism pathway
Organism: Pectobacterium peruviense (Prokaryotes > Bacteria > Enterobacteria > Pectobacterium) (part 8 of 9)
The steps and any description are KEGG's general ones. This genome's genes are matched to them by orthology.

Further reactions
L-Arabinono-1,4-lactone <=> L-Arabinonate. L-Arabinono-1,4-lactone + H2O <=> L-Arabinonate (R02526, EC 3.1.1.15). Catalysed by L-arabinonolactonase: DUT67_10450.
L-Arabinose <=> L-Ribulose (R01761, EC 5.3.1.4). Catalysed by L-arabinose isomerase: araA (DUT67_10925).
O-Succinyl-L-homoserine <=> 2-Oxobutanoate. O-Succinyl-L-homoserine + H2O <=> 2-Oxobutanoate + Succinate + Ammonia (R00999, EC 2.5.1.48). Catalysed by cystathionine gamma-synthase: metB.
O-Succinyl-L-homoserine <=> L-Homocysteine. O-Succinyl-L-homoserine + Hydrogen sulfide <=> L-Homocysteine + Succinate (R01288, EC 2.5.1.48). Catalysed by cystathionine gamma-synthase: metB.
Indolepyruvate <=> Indole-3-acetaldehyde. Indolepyruvate <=> Indole-3-acetaldehyde + CO2 (R01974, EC 4.1.1.74). Catalysed by indolepyruvate decarboxylase: ipdC (DUT67_04190).
3-Hydroxyanthranilate <=> Cinnavalininate. 2 3-Hydroxyanthranilate + 4 Oxygen <=> Cinnavalininate + 2 Superoxide + 2 Hydrogen peroxide + 2 H+ (R02670, EC 1.11.1.21, 1.11.1.6). Catalysed by catalase: DUT67_16180; catalase-peroxidase: katG.
Nicotinate D-ribonucleotide <=> Nicotinate. Nicotinate D-ribonucleotide + Diphosphate + ADP + Orthophosphate <=> Nicotinate + 5-Phospho-alpha-D-ribose 1-diphosphate + ATP + H2O + H+ (R01724, EC 6.3.4.21). Catalysed by nicotinate phosphoribosyltransferase: pncB (DUT67_12175).
Nicotinate <=> Nicotinamide. Nicotinamide + H2O <=> Nicotinate + Ammonia (R01268, EC 3.5.1.19). Catalysed by nicotinamidase/pyrazinamidase: pncA (DUT67_11245).
Nicotinate D-ribonucleotide <=> Deamino-NAD+. Deamino-NAD+ + H2O <=> AMP + Nicotinate D-ribonucleotide (R03004, EC 3.6.1.22, 3.6.1.9). Catalysed by NAD+ diphosphatase: nudC (DUT67_20800); nucleoside triphosphate diphosphatase: mazG.
Nicotinate D-ribonucleotide <=> Nicotinate D-ribonucleoside. Nicotinate D-ribonucleotide + H2O <=> Nicotinate D-ribonucleoside + Orthophosphate (R03346, EC 3.1.3.5). Catalysed by 5'-nucleotidase / UDP-sugar diphosphatase: ushA.
Nicotinate D-ribonucleoside <=> Nicotinate. Nicotinate D-ribonucleoside + Orthophosphate <=> Nicotinate + alpha-D-Ribose 1-phosphate + H+ (R02295, EC 2.4.2.1). Catalysed by purine-nucleoside phosphorylase: deoD.
NAD+ <=> NADP+. ATP + NAD+ <=> ADP + NADP+ (R00104, EC 2.7.1.23). Catalysed by NAD+ kinase: nadK (DUT67_18120).
NAD+ <=> NADP+. NADPH + NAD+ <=> NADP+ + NADH (R00112, EC 1.6.1.1). Catalysed by NAD(P) transhydrogenase: sthA (DUT67_01140).
NAD+ <=> Nicotinamide. NAD+ + Histone N6-acetyl-L-lysine + H2O <=> Nicotinamide + Histone-L-lysine + O-Acetyl-ADP-ribose + H+ (R10633, EC 2.3.1.286). Catalysed by NAD-dependent protein deacetylase/lipoamidase: cobB (DUT67_08695).
NAD+ <=> Nicotinamide. NAD+ + Protein N6-acetyl-L-lysine + H2O <=> Nicotinamide + Protein lysine + O-Acetyl-ADP-ribose + H+ (R10634, EC 2.3.1.286). Catalysed by NAD-dependent protein deacetylase/lipoamidase: cobB.
NAD+ <=> NADP+. NADPH + NAD+ + H+ <=> NADP+ + NADH + H+ (R13176, EC 7.1.1.1). Catalysed by proton-translocating NAD(P)+ transhydrogenase subunit alpha: pntA (DUT67_10560); proton-translocating NAD(P)+ transhydrogenase subunit beta: pntB (DUT67_10565).
dGDP <=> dGTP. dGTP + Pyruvate <=> dGDP + Phosphoenolpyruvate (R01858, EC 2.7.1.40). Catalysed by pyruvate kinase: pykF, pyk.
dGDP <=> dGMP. ATP + dGMP <=> ADP + dGDP (R02090, EC 2.7.4.8). Catalysed by guanylate kinase: gmk.
dCDP <=> dCMP. ATP + dCMP <=> ADP + dCDP (R01665, EC 2.7.4.25). Catalysed by CMP/dCMP kinase: cmk.
2-(alpha-D-Mannosyl)-3-phosphoglycerate <=> 2-O-(alpha-D-Mannosyl)-D-glycerate. 2-(alpha-D-Mannosyl)-3-phosphoglycerate + H2O <=> 2-O-(alpha-D-Mannosyl)-D-glycerate + Orthophosphate (R05790, EC 3.1.3.70). Catalysed by mannosyl-3-phosphoglycerate phosphatase: DUT67_10795.
L-Galactonate <=> D-Tagaturonate. L-Galactonate + NAD+ <=> D-Tagaturonate + NADH + H+ (R12146, EC 1.1.1.414). Catalysed by L-galactonate 5-dehydrogenase: DUT67_00330.
L-Alanine <=> D-Alanine (R00401, EC 5.1.1.1). Catalysed by alanine racemase: alr (DUT67_03915).
L-Arginine <=> D-Arginine (R00567, EC 5.1.1.10). Catalysed by amino-acid racemase: DUT67_15765.
D-Arginine <=> 5-Guanidino-2-oxopentanoate. D-Arginine + 2-Oxo acid <=> 5-Guanidino-2-oxopentanoate + D-Amino acid (R02924, EC 2.6.1.21). Catalysed by D-alanine transaminase: DUT67_06935.
Indole <=> L-Tryptophan. L-Serine + Indole <=> L-Tryptophan + H2O (R00674, EC 4.2.1.20). Catalysed by tryptophan synthase alpha chain: trpA; tryptophan synthase beta chain: trpB.
Pyridoxal phosphate <=> Pyridoxamine phosphate. Pyridoxamine phosphate + H2O + Oxygen <=> Pyridoxal phosphate + Ammonia + Hydrogen peroxide (R00277, EC 1.4.3.5). Catalysed by pyridoxamine 5'-phosphate oxidase: pdxH.
Pyridoxamine phosphate <=> Pyridoxamine. ATP + Pyridoxamine <=> ADP + Pyridoxamine phosphate (R02493, EC 2.7.1.35). Catalysed by pyridoxine kinase: pdxY.
D-Gluconic acid <=> 6-Phospho-D-gluconate. ATP + D-Gluconic acid <=> ADP + 6-Phospho-D-gluconate (R01737, EC 2.7.1.12). Catalysed by gluconokinase: DUT67_01675.
2-Dehydro-3-deoxy-D-gluconate <=> (4S)-4,6-Dihydroxy-2,5-dioxohexanoate. 2-Dehydro-3-deoxy-D-gluconate + NAD+ <=> (4S)-4,6-Dihydroxy-2,5-dioxohexanoate + NADH + H+ (R01542, EC 1.1.1.127). Catalysed by 2-dehydro-3-deoxy-D-gluconate 5-dehydrogenase: kduD (DUT67_11555).
O-Phospho-L-serine <=> L-Cysteine. O-Phospho-L-serine + Hydrogen sulfide <=> L-Cysteine + Orthophosphate (R07274, EC 2.5.1.47). Catalysed by cysteine synthase: DUT67_16490, cysK.
Thiamine <=> Thiamin monophosphate. ATP + Thiamine <=> ADP + Thiamin monophosphate (R02134, EC 2.7.1.89). Catalysed by thiamine kinase: thiK (DUT67_08625).
Thymine <=> Thymidine. Thymidine + Orthophosphate <=> Thymine + 2-Deoxy-D-ribose 1-phosphate (R01570, EC 2.4.2.2, 2.4.2.4). Catalysed by thymidine phosphorylase: deoA (DUT67_18755); purine/pyrimidine-nucleoside phosphorylase: ppnP.
Thymidine <=> dTMP. ATP + Thymidine <=> ADP + dTMP (R01567, EC 2.7.1.21). Catalysed by thymidine kinase: DUT67_11165.
dTTP <=> dTMP. dTTP + H2O <=> dTMP + Diphosphate (R11323, EC 3.6.1.9, 3.6.1.-). Catalysed by nucleoside triphosphate diphosphatase: mazG; nucleoside triphosphate pyrophosphatase: DUT67_20585.
dTMP <=> Thymine. dTMP + H2O <=> Thymine + 2-Deoxy-D-ribose 1-phosphate (R12956, EC 3.2.2.10). Catalysed by pyrimidine/purine-5'-nucleotide nucleosidase: ppnN.
Thymidine <=> dTMP. dTMP + H2O <=> Thymidine + Orthophosphate (R01569, EC 3.1.3.5, 3.1.3.89). Catalysed by 5'-deoxynucleotidase: yfbR; 5'-nucleotidase / UDP-sugar diphosphatase: ushA.
7,8-Diaminononanoate <=> 8-Amino-7-(carboxyamino)nonanoate. 7,8-Diaminononanoate + CO2 <=> 8-Amino-7-(carboxyamino)nonanoate (R12933, EC 6.3.3.3). Catalysed by dethiobiotin synthetase: bioD.
3-Hydroxypimeloyl-CoA <=> 3-Oxopimeloyl-CoA. 3-Hydroxypimeloyl-CoA + NAD+ <=> 3-Oxopimeloyl-CoA + NADH + H+ (R05305, EC 1.1.1.35). Catalysed by 3-hydroxyacyl-CoA dehydrogenase / enoyl-CoA hydratase / 3-hydroxybutyryl-CoA epimerase: fadJ; 3-hydroxyacyl-CoA dehydrogenase / enoyl-CoA hydratase / 3-hydroxybutyryl-CoA epimerase / enoyl-CoA isomerase: fadB.
3-Oxopimeloyl-CoA <=> Glutaryl-CoA. 3-Oxopimeloyl-CoA + CoA <=> Glutaryl-CoA + Acetyl-CoA (R05586, EC 2.3.1.16). Catalysed by acetyl-CoA acyltransferase: fadI, fadA.
Biotin <=> Biotinyl-5'-AMP. ATP + Biotin <=> Diphosphate + Biotinyl-5'-AMP (R01074, EC 6.3.4.15). Catalysed by BirA family transcriptional regulator, biotin operon repressor / biotin---[acetyl-CoA-carboxylase] ligase: birA (DUT67_20930).
Biotinyl-5'-AMP <=> Holo-[carboxylase]. Biotinyl-5'-AMP + Apo-[carboxylase] <=> AMP + Holo-[carboxylase] (R05145, EC 6.3.4.15). Catalysed by BirA family transcriptional regulator, biotin operon repressor / biotin---[acetyl-CoA-carboxylase] ligase: birA.
Allantoate <=> (S)-Ureidoglycine. Allantoate + H2O <=> (S)-Ureidoglycine + Ammonia + CO2 (R02423, EC 3.5.3.9). Catalysed by allantoate deiminase: hpxK (DUT67_04805).
Urea <=> Urea-1-carboxylate. ATP + Urea + HCO3- <=> ADP + Orthophosphate + Urea-1-carboxylate (R00774, EC 6.3.4.6). Catalysed by urea/guanidine carboxylase: uca (DUT67_09100), uca (DUT67_10290).
Urea-1-carboxylate <=> CO2. Urea-1-carboxylate + H2O <=> 2 CO2 + 2 Ammonia (R00005, EC 3.5.1.54). Catalysed by allophanate hydrolase: atzF (DUT67_10285).
HCO3- <=> CO2. HCO3- + H+ <=> CO2 + H2O (R10092, EC 4.2.1.1). Catalysed by carbonic anhydrase: can (DUT67_05790); carbonic anhydrase: DUT67_20665.
(S)-Ureidoglycine <=> Glycine. (S)-Ureidoglycine + Glyoxylate <=> Glycine + Oxalureate (R10908, EC 2.6.1.112). Catalysed by (S)-ureidoglycine---glyoxylate transaminase: DUT67_04800.
Maltose <=> D-Glucose. Maltose + H2O <=> 2 D-Glucose (R00028, EC 3.2.1.20). Catalysed by alpha-glucosidase: DUT67_09375.
Maltose <=> D-Glucose. Amylose + n D-Glucose <=> n Maltose (R05196, EC 2.4.1.25). Catalysed by 4-alpha-glucanotransferase: malQ.
Tetrahydrobiopterin <=> 7,8-Dihydrobiopterin. Tetrahydrobiopterin + NADP+ <=> 7,8-Dihydrobiopterin + NADPH + H+ (R11765, EC 1.5.1.3). Catalysed by dihydrofolate reductase: folA.
O-Acetyl-L-serine <=> S-Sulfo-L-cysteine. O-Acetyl-L-serine + Thiosulfate <=> S-Sulfo-L-cysteine + Acetate (R03132, EC 2.5.1.144). Catalysed by S-sulfo-L-cysteine synthase (O-acetyl-L-serine-dependent): cysM (DUT67_17910).
Naringenin <=> Naringenin 7-O-beta-D-glucoside. Naringenin 7-O-beta-D-glucoside + H2O <=> Naringenin + beta-D-Glucose (R13081, EC 3.2.1.21). Catalysed by beta-glucosidase: bglX.
L-2,4-Diaminobutanoate <=> 1,3-Diaminopropane. L-2,4-Diaminobutanoate <=> 1,3-Diaminopropane + CO2 (R07650, EC 4.1.1.86). Catalysed by L-2,4-diaminobutyrate decarboxylase: DUT67_10765.
(S)-4-Hydroxymandelonitrile <=> Dhurrin. Dhurrin + H2O <=> (S)-4-Hydroxymandelonitrile + beta-D-Glucose (R10035, EC 3.2.1.21). Catalysed by beta-glucosidase: bglX.
Reduced FMN <=> FMN. Reduced FMN + NADP+ <=> FMN + NADPH + H+ (R05706, EC 1.5.1.39). Catalysed by FMN reductase [NAD(P)H]: DUT67_20130.
Reduced FMN <=> Prenylated FMNH2. Dimethylallyl phosphate + Reduced FMN <=> Prenylated FMNH2 + Orthophosphate (R11225, EC 2.5.1.129). Catalysed by flavin prenyltransferase: DUT67_07270.
L-Ribulose 5-phosphate <=> L-Ribulose. ATP + L-Ribulose <=> ADP + L-Ribulose 5-phosphate (R02439, EC 2.7.1.16). Catalysed by L-ribulokinase: DUT67_10920.
S-(Hydroxymethyl)glutathione <=> S-Formylglutathione. S-(Hydroxymethyl)glutathione + NAD+ <=> S-Formylglutathione + NADH + H+ (R06983, EC 1.1.1.284). Catalysed by S-(hydroxymethyl)glutathione dehydrogenase / alcohol dehydrogenase: DUT67_12760.
S-Formylglutathione <=> Formate. S-Formylglutathione + H2O <=> Formate + Glutathione (R00527, EC 3.1.2.12). Catalysed by S-formylglutathione hydrolase: fghA (DUT67_12765).
Molybdoenzyme molybdenum cofactor <=> Guanylyl molybdenum cofactor. Molybdoenzyme molybdenum cofactor + GTP <=> Guanylyl molybdenum cofactor + Diphosphate (R11581, EC 2.7.7.77). Catalysed by molybdenum cofactor guanylyltransferase: mobA (DUT67_21910).
5-Oxoproline <=> L-Glutamate. ATP + 5-Oxoproline + 2 H2O <=> ADP + Orthophosphate + L-Glutamate (R00251, EC 3.5.2.9). Catalysed by 5-oxoprolinase (ATP-hydrolysing) subunit A: pxpA (DUT67_15445); 5-oxoprolinase (ATP-hydrolysing) subunit B: pxpB (DUT67_15455); 5-oxoprolinase (ATP-hydrolysing) subunit C: pxpC (DUT67_15450).
Propanoate <=> Propanoyl-CoA. ATP + Propanoate + CoA <=> AMP + Diphosphate + Propanoyl-CoA (R00925, EC 6.2.1.1). Catalysed by acetyl-CoA synthetase: acs.
Propanoate <=> Propanoyl phosphate. ATP + Propanoate <=> ADP + Propanoyl phosphate (R01353, EC 2.7.2.1). Catalysed by acetate kinase: ackA.
D-Tagatose 6-phosphate <=> D-Tagatose 1,6-bisphosphate. D-Tagatose 6-phosphate + ATP <=> D-Tagatose 1,6-bisphosphate + ADP (R03236, EC 2.7.1.11). Catalysed by 6-phosphofructokinase 1: pfkA, DUT67_11305.
D-Tagatose 1,6-bisphosphate <=> D-Glyceraldehyde 3-phosphate. D-Tagatose 1,6-bisphosphate <=> Glycerone phosphate + D-Glyceraldehyde 3-phosphate (R01069, EC 4.1.2.40). Catalysed by tagatose 1,6-diphosphate aldolase: DUT67_11335.
D-Tagatose 6-phosphate <=> D-Tagatose 1,6-bisphosphate. CTP + D-Tagatose 6-phosphate <=> CDP + D-Tagatose 1,6-bisphosphate (R03237, EC 2.7.1.11). Catalysed by 6-phosphofructokinase 1: pfkA, DUT67_11305.
D-Tagatose 6-phosphate <=> D-Tagatose 1,6-bisphosphate. UTP + D-Tagatose 6-phosphate <=> UDP + D-Tagatose 1,6-bisphosphate (R03238, EC 2.7.1.11). Catalysed by 6-phosphofructokinase 1: pfkA, DUT67_11305.
D-Tagatose 6-phosphate <=> D-Tagatose 1,6-bisphosphate. ITP + D-Tagatose 6-phosphate <=> IDP + D-Tagatose 1,6-bisphosphate (R03239, EC 2.7.1.11). Catalysed by 6-phosphofructokinase 1: pfkA, DUT67_11305.
myo-Inositol 4-phosphate <=> myo-Inositol. myo-Inositol 4-phosphate + H2O <=> myo-Inositol + Orthophosphate (R01186, EC 3.1.3.25). Catalysed by myo-inositol-1(or 4)-monophosphatase: suhB.
Glycerone <=> Glycerol. Glycerol + NAD+ <=> Glycerone + NADH + H+ (R01034, EC 1.1.1.6). Catalysed by glycerol dehydrogenase: DUT67_18095.
Agmatine <=> N-Carbamoylputrescine. Agmatine + H2O <=> N-Carbamoylputrescine + Ammonia (R01416, EC 3.5.3.12). Catalysed by agmatine deiminase: aguA (DUT67_00960).
N-Carbamoylputrescine <=> Putrescine. N-Carbamoylputrescine + H2O <=> Putrescine + CO2 + Ammonia (R01152, EC 3.5.1.53). Catalysed by N-carbamoylputrescine amidase: aguB (DUT67_00955).
4-Aminobutyraldehyde <=> 4-Aminobutanoate. 4-Aminobutyraldehyde + NAD+ + H2O <=> 4-Aminobutanoate + NADH + H+ (R02549, EC 1.2.1.19). Catalysed by aminobutyraldehyde dehydrogenase: patD.
Putrescine <=> 4-Aminobutyraldehyde. Putrescine + 2-Oxoglutarate <=> 4-Aminobutyraldehyde + L-Glutamate (R01155, EC 2.6.1.82). Catalysed by putrescine aminotransferase: ygjG.
3,4-Dihydroxymandelaldehyde <=> 3,4-Dihydroxyphenylethyleneglycol. 3,4-Dihydroxyphenylethyleneglycol + NAD+ <=> 3,4-Dihydroxymandelaldehyde + NADH + H+ (R04880, EC 1.1.1.1). Catalysed by S-(hydroxymethyl)glutathione dehydrogenase / alcohol dehydrogenase: DUT67_12760; acetaldehyde dehydrogenase / alcohol dehydrogenase: adhE; alcohol dehydrogenase, propanol-preferring: adhP.
3'-Phosphoadenylyl sulfate <=> Adenylyl sulfate. 3'-Phosphoadenylyl sulfate + H2O <=> Adenylyl sulfate + Orthophosphate (R00508, EC 3.1.3.7). Catalysed by 3'(2'), 5'-bisphosphate nucleotidase: cysQ (DUT67_04210).
Parapyruvate <=> Pyruvate. Parapyruvate <=> 2 Pyruvate (R00008, EC 4.1.3.17). Catalysed by 4-hydroxy-4-methyl-2-oxoglutarate aldolase: DUT67_17625.
D-Galactose <=> D-Tagatose (R13545, EC 5.3.1.4). Catalysed by L-arabinose isomerase: araA.
Lactose <=> alpha-D-Glucose + D-Galactose. Lactose + H2O <=> alpha-D-Glucose + D-Galactose (R01678, EC 3.2.1.23). Catalysed by beta-galactosidase: DUT67_14510.
Raffinose <=> Sucrose. Raffinose + H2O <=> D-Galactose + Sucrose (R01103, EC 3.2.1.22). Catalysed by alpha-galactosidase: DUT67_18590.
Raffinose <=> Melibiose. Raffinose + H2O <=> Melibiose + D-Fructose (R02410, EC 3.2.1.26). Catalysed by beta-fructofuranosidase: DUT67_20075.
Melibiose <=> D-Glucose. Melibiose + H2O <=> D-Galactose + D-Glucose (R01101, EC 3.2.1.22). Catalysed by alpha-galactosidase: DUT67_18590.
Stachyose <=> D-Gal alpha 1->6D-Gal alpha 1->6D-Glucose. Stachyose + H2O <=> D-Gal alpha 1->6D-Gal alpha 1->6D-Glucose + D-Fructose (R03635, EC 3.2.1.26). Catalysed by beta-fructofuranosidase: DUT67_20075.
D-Gal alpha 1->6D-Gal alpha 1->6D-Glucose <=> D-Galactose. D-Gal alpha 1->6D-Gal alpha 1->6D-Glucose + H2O <=> D-Galactose + Melibiose (R05549, EC 3.2.1.22). Catalysed by alpha-galactosidase: DUT67_18590.
Raffinose <=> Stachyose. Stachyose + H2O <=> Raffinose + D-Galactose (R03634, EC 3.2.1.22). Catalysed by alpha-galactosidase: DUT67_18590.
sn-Glycerol 3-phosphate <=> Glycerone phosphate. sn-Glycerol 3-phosphate + NAD+ <=> Glycerone phosphate + NADH + H+ (R00842, EC 1.1.1.94). Catalysed by glycerol-3-phosphate dehydrogenase (NAD(P)+): gpsA (DUT67_21145).
sn-Glycerol 3-phosphate <=> Glycerone phosphate. sn-Glycerol 3-phosphate + NADP+ <=> Glycerone phosphate + NADPH + H+ (R00844, EC 1.1.1.94). Catalysed by glycerol-3-phosphate dehydrogenase (NAD(P)+): gpsA.
sn-Glycerol 3-phosphate <=> Glycerol. ATP + Glycerol <=> ADP + sn-Glycerol 3-phosphate (R00847, EC 2.7.1.30). Catalysed by glycerol kinase: glpK (DUT67_01000).
sn-Glycerol 3-phosphate <=> Glycerone phosphate. sn-Glycerol 3-phosphate + FAD <=> Glycerone phosphate + FADH2 (R00848, EC 1.1.5.3). Catalysed by glycerol-3-phosphate dehydrogenase: glpA (DUT67_01645), glpD (DUT67_01730); glycerol-3-phosphate dehydrogenase subunit B: glpB (DUT67_01650); glycerol-3-phosphate dehydrogenase subunit C: glpC (DUT67_01655).
sn-Glycerol 3-phosphate <=> 1-Acyl-sn-glycerol 3-phosphate. Acyl phosphate + sn-Glycerol 3-phosphate <=> 1-Acyl-sn-glycerol 3-phosphate + Orthophosphate (R12241, EC 2.3.1.275). Catalysed by acyl phosphate:glycerol-3-phosphate acyltransferase: plsY (DUT67_04260).
1-Organyl-2-lyso-sn-glycero-3-phosphocholine <=> 1-Radyl-2-acyl-sn-glycero-3-phosphocholine. 1-Radyl-2-acyl-sn-glycero-3-phosphocholine + H2O <=> 1-Organyl-2-lyso-sn-glycero-3-phosphocholine + Carboxylate (R07387, EC 3.1.1.4). Catalysed by phospholipase A1/A2: pldA.
1,2-Diacyl-sn-glycerol <=> Phosphatidate. ATP + 1,2-Diacyl-sn-glycerol <=> ADP + Phosphatidate (R02240, EC 2.7.1.107). Catalysed by diacylglycerol kinase (ATP): DUT67_19235.
N-Acetyl-D-glucosamine 6-phosphate <=> D-Glucosamine 6-phosphate. N-Acetyl-D-glucosamine 6-phosphate + H2O <=> D-Glucosamine 6-phosphate + Acetate (R02059, EC 3.5.1.25). Catalysed by N-acetylglucosamine-6-phosphate deacetylase: nagA (DUT67_15580).
N-Acetyl-D-glucosamine 6-phosphate <=> N-Acetylmuramic acid 6-phosphate. (R)-Lactate + N-Acetyl-D-glucosamine 6-phosphate <=> N-Acetylmuramic acid 6-phosphate + H2O (R08555, EC 4.2.1.126). Catalysed by N-acetylmuramic acid 6-phosphate etherase: murQ (DUT67_06150).
3-(Methylthio)propanoate <=> 1,2-Dihydroxy-5-(methylthio)pent-1-en-3-one. 1,2-Dihydroxy-5-(methylthio)pent-1-en-3-one + Oxygen <=> 3-(Methylthio)propanoate + Formate + CO (R07363, EC 1.13.11.53). Catalysed by 1,2-dihydroxy-3-keto-5-methylthiopentene dioxygenase: DUT67_04830, DUT67_07585.
Ethylene glycol <=> Glycolaldehyde. Ethylene glycol + NAD+ <=> Glycolaldehyde + NADH + H+ (R01781, EC 1.1.1.77). Catalysed by lactaldehyde reductase: fucO (DUT67_18650).
Phytic acid <=> Inositol 1,2,3,5,6-pentakisphosphate. Phytic acid + H2O <=> Inositol 1,2,3,5,6-pentakisphosphate + Orthophosphate (R03372, EC 3.1.3.26). Catalysed by 4-phytase / acid phosphatase: DUT67_01435.
Lactosylceramide <=> Globotriaosylceramide. H2O + Globotriaosylceramide <=> D-Galactose + Lactosylceramide (R05961, EC 3.2.1.22). Catalysed by alpha-galactosidase: DUT67_18590.
Pectate <=> D-Galacturonate. Pectate + H2O <=> D-Galacturonate + Pectate (R01982, EC 3.2.1.15). Catalysed by polygalacturonase: DUT67_16805.
Pectate <=> 4-(4-Deoxy-alpha-D-gluc-4-enuronosyl)-D-galacturonate. Pectate <=> 4-(4-Deoxy-alpha-D-gluc-4-enuronosyl)-D-galacturonate + Pectate (R02361, EC 4.2.2.2, 4.2.2.9). Catalysed by pectate lyase: pelC (DUT67_02095), pelB (DUT67_02100), pelA (DUT67_02105), DUT67_06960, DUT67_10240; pectate disaccharide-lyase: pelW (DUT67_11560); pectate disaccharide-lyase: pelX (DUT67_22070).
4-(4-Deoxy-alpha-D-gluc-4-enuronosyl)-D-galacturonate <=> 5-Dehydro-4-deoxy-D-glucuronate. 4-(4-Deoxy-alpha-D-gluc-4-enuronosyl)-D-galacturonate <=> 2 5-Dehydro-4-deoxy-D-glucuronate (R04382, EC 4.2.2.6). Catalysed by oligogalacturonide lyase: ogl (DUT67_11685).
5-Dehydro-4-deoxy-D-glucuronate <=> (4S)-4,6-Dihydroxy-2,5-dioxohexanoate (R04383, EC 5.3.1.17). Catalysed by 4-deoxy-L-threo-5-hexosulose-uronate ketol-isomerase: kduI (DUT67_01805).
Digalacturonate <=> 4-Deoxy-L-threo-hex-4-enopyranuronate. Digalacturonate <=> 4-Deoxy-L-threo-hex-4-enopyranuronate + D-Galacturonate (R13198, EC 4.2.2.6). Catalysed by oligogalacturonide lyase: ogl.
4-Deoxy-L-threo-hex-4-enopyranuronate <=> 5-Dehydro-4-deoxy-D-glucuronate (R13196, EC 4.2.99.25). Catalysed by unsaturated pyranuronate lyase: DUT67_11545.
CDP-diacylglycerol <=> Phosphatidylglycerophosphate. CDP-diacylglycerol + sn-Glycerol 3-phosphate <=> CMP + Phosphatidylglycerophosphate (R01801, EC 2.7.8.5). Catalysed by CDP-diacylglycerol---glycerol-3-phosphate 3-phosphatidyltransferase: pgsA (DUT67_13775).
Phosphatidylglycerophosphate <=> Phosphatidylglycerol. Phosphatidylglycerophosphate + H2O <=> Phosphatidylglycerol + Orthophosphate (R02029, EC 3.1.3.27). Catalysed by phosphatidylglycerophosphatase A: pgpA (DUT67_16620); phosphatidylglycerophosphatase B: pgpB (DUT67_09250).
Cardiolipin <=> Phosphatidylglycerol. 2 Phosphatidylglycerol <=> Cardiolipin + Glycerol (R07390, EC 2.7.8.-). Catalysed by cardiolipin synthase A/B: cls (DUT67_11120).
D-Glucose 6-phosphate <=> D-Glucose. ATP + D-Glucose <=> ADP + D-Glucose 6-phosphate (R00299, EC 2.7.1.2). Catalysed by glucokinase: glk.
D-Glucose 6-phosphate <=> D-Fructose 6-phosphate (R00771, EC 5.3.1.9). Catalysed by glucose-6-phosphate isomerase: pgi.
D-Ornithine <=> 5-Amino-2-oxopentanoic acid. D-Ornithine + 2-Oxo acid <=> 5-Amino-2-oxopentanoic acid + D-Amino acid (R02459, EC 2.6.1.21). Catalysed by D-alanine transaminase: DUT67_06935.
Lactosylceramide <=> Glucosylceramide. Lactosylceramide + H2O <=> Glucosylceramide + D-Galactose (R03355, EC 3.2.1.23). Catalysed by beta-galactosidase: DUT67_14510.
Glutathione <=> Cys-Gly. Glutathione + H2O <=> Cys-Gly + L-Glutamate (R00494, EC 3.4.19.13). Catalysed by gamma-glutamyltranspeptidase / glutathione hydrolase: ggt (DUT67_00345).
Cys-Gly <=> Glycine + L-Cysteine. Cys-Gly + H2O <=> L-Cysteine + Glycine (R00899, EC 3.4.11.1, 3.4.11.2, 3.4.11.23, 3.4.13.-). Catalysed by leucyl aminopeptidase: pepA (DUT67_19900); aminopeptidase N: pepN (DUT67_12170); dipeptidase D: pepD (DUT67_04885); PepB aminopeptidase: pepB (DUT67_06320).
Glutathione <=> (5-L-Glutamyl)-L-amino acid. Glutathione + L-Amino acid <=> Cys-Gly + (5-L-Glutamyl)-L-amino acid (R01262, EC 2.3.2.2). Catalysed by gamma-glutamyltranspeptidase / glutathione hydrolase: ggt.
Glutathione <=> R-S-Glutathione. RX + Glutathione <=> Halide + R-S-Glutathione (R03522, EC 2.5.1.18). Catalysed by glutathione S-transferase: DUT67_05885, DUT67_07620, gstA (DUT67_09215), DUT67_12715, DUT67_12770, DUT67_13255, DUT67_16915.
R-S-Glutathione <=> R-S-Cysteinylglycine. R-S-Glutathione + H2O <=> R-S-Cysteinylglycine + L-Glutamate (R03916, EC 2.3.2.2). Catalysed by gamma-glutamyltranspeptidase / glutathione hydrolase: ggt.
R-S-Cysteinylglycine <=> S-Substituted L-cysteine. R-S-Cysteinylglycine + H2O <=> S-Substituted L-cysteine + Glycine (R04951, EC 3.4.11.1, 3.4.11.2, 3.4.11.23, 3.4.13.-). Catalysed by leucyl aminopeptidase: pepA; aminopeptidase N: pepN; dipeptidase D: pepD; PepB aminopeptidase: pepB.
Glutathione disulfide <=> Glutathione. 2 Glutathione + NADP+ <=> Glutathione disulfide + NADPH + H+ (R00115, EC 1.8.1.7). Catalysed by glutathione reductase (NADPH): gorA (DUT67_21680).
Glutathione <=> 5-Oxoproline + Cys-Gly. Glutathione <=> Cys-Gly + 5-Oxoproline (R11861, EC 4.3.2.7). Catalysed by glutathione-specific gamma-glutamylcyclotransferase: DUT67_09670.
Glutathione disulfide <=> Glutathione. Hydrogen peroxide + 2 Glutathione <=> Glutathione disulfide + 2 H2O (R00274, EC 1.11.1.9). Catalysed by glutathione peroxidase: DUT67_08725.
4-Carboxy-4-hydroxy-2-oxoadipate <=> Oxaloacetate. 4-Carboxy-4-hydroxy-2-oxoadipate <=> Oxaloacetate + Pyruvate (R00350, EC 4.1.3.17). Catalysed by 4-hydroxy-4-methyl-2-oxoglutarate aldolase: DUT67_17625.
4-Hydroxy-2-oxoglutarate <=> Glyoxylate. 4-Hydroxy-2-oxoglutarate <=> Pyruvate + Glyoxylate (R00470, EC 4.1.3.42). Catalysed by 2-dehydro-3-deoxyphosphogluconate aldolase / (4S)-4-hydroxy-2-oxoglutarate aldolase: DUT67_11930.
L-Asparagine <=> L-Aspartate. ATP + L-Aspartate + Ammonia <=> AMP + Diphosphate + L-Asparagine (R00483, EC 6.3.1.1). Catalysed by aspartate--ammonia ligase: asnA (DUT67_22000).
L-Asparagine <=> L-Aspartate. L-Asparagine + H2O <=> L-Aspartate + Ammonia (R00485, EC 3.5.1.1). Catalysed by L-asparaginase: DUT67_01800, ansA (DUT67_11240), DUT67_16770; L-asparaginase / beta-aspartyl-peptidase: DUT67_21345.
L-Asparagine <=> L-Aspartate. ATP + L-Aspartate + L-Glutamine + H2O <=> AMP + Diphosphate + L-Asparagine + L-Glutamate (R00578, EC 6.3.5.4). Catalysed by asparagine synthase (glutamine-hydrolysing): asnB (DUT67_15590).
ITP <=> IDP. ITP + H2O <=> IDP + Orthophosphate (R00719, EC 3.6.1.73). Catalysed by inosine/xanthosine triphosphatase: yjjX (DUT67_02990).
ITP <=> IMP. ITP + H2O <=> IMP + Diphosphate (R00720, EC 3.6.1.66). Catalysed by XTP/dITP diphosphohydrolase: DUT67_04060; nucleoside triphosphate diphosphatase: mazG.
ITP <=> IDP. ATP + IDP <=> ADP + ITP (R00722, EC 2.7.4.6). Catalysed by nucleoside-diphosphate kinase: ndk.
Ethanol <=> Acetaldehyde. Ethanol + NADP+ <=> Acetaldehyde + NADPH + H+ (R00746, EC 1.1.1.2). Catalysed by alcohol/geraniol dehydrogenase (NADP+): DUT67_06525; alcohol dehydrogenase (NADP+): DUT67_02725.
Ethanol <=> Acetaldehyde. Ethanol + NAD+ <=> Acetaldehyde + NADH + H+ (R00754, EC 1.1.1.1). Catalysed by S-(hydroxymethyl)glutathione dehydrogenase / alcohol dehydrogenase: DUT67_12760; acetaldehyde dehydrogenase / alcohol dehydrogenase: adhE; alcohol dehydrogenase, propanol-preferring: adhP.
Maltose 6'-phosphate <=> D-Glucose 6-phosphate. H2O + Maltose 6'-phosphate <=> D-Glucose + D-Glucose 6-phosphate (R00838, EC 3.2.1.122). Catalysed by maltose-6'-phosphate glucosidase: DUT67_06340.
D-Ribose <=> D-Ribose 5-phosphate. ATP + D-Ribose <=> ADP + D-Ribose 5-phosphate (R01051, EC 2.7.1.15). Catalysed by ribokinase: rbsK (DUT67_21945).
ADP-ribose <=> D-Ribose 5-phosphate. ADP-ribose + H2O <=> AMP + D-Ribose 5-phosphate (R01054, EC 3.6.1.13, 3.6.1.-). Catalysed by ADP-ribose diphosphatase: nudF (DUT67_20285); ADP compounds hydrolase: nudE (DUT67_01935).
Butanal <=> Butanoyl-CoA. Butanal + CoA + NAD+ <=> Butanoyl-CoA + NADH + H+ (R01172, EC 1.2.1.10). Catalysed by acetaldehyde dehydrogenase / alcohol dehydrogenase: adhE.
O-Acetyl-L-homoserine <=> L-Homocysteine. O-Acetyl-L-homoserine + Hydrogen sulfide <=> L-Homocysteine + Acetate (R01287, EC 2.5.1.49). Catalysed by O-acetylhomoserine (thiol)-lyase: DUT67_18275.
2-Oxosuccinamate <=> Oxaloacetate. 2-Oxosuccinamate + H2O <=> Oxaloacetate + Ammonia (R00348, EC 3.5.1.3). Catalysed by omega-amidase: DUT67_04810.
Phenyllactate <=> Phenylpyruvate. Phenyllactate + NAD+ <=> Phenylpyruvate + NADH + H+ (R01370, EC 1.1.1.237). Catalysed by hydroxycarboxylate dehydrogenase B: DUT67_14345.
Phenyllactate <=> Phenylpyruvate. Phenyllactate + NADP+ <=> Phenylpyruvate + NADPH + H+ (R01371, EC 1.1.1.237). Catalysed by hydroxycarboxylate dehydrogenase B: DUT67_14345.
Acyl-[acyl-carrier protein] <=> trans-2,3-Dehydroacyl-[acyl-carrier protein]. Acyl-[acyl-carrier protein] + NADP+ <=> trans-2,3-Dehydroacyl-[acyl-carrier protein] + NADPH + H+ (R01404, EC 1.3.1.10). Catalysed by enoyl-[acyl-carrier protein] reductase I: fabI.
1,4-beta-D-Xylan <=> D-Xylose. D-Xylose + 1,4-beta-D-Xylan <=> 1,4-beta-D-Xylan + H2O (R01433, EC 3.2.1.37). Catalysed by xylan 1,4-beta-xylosidase: DUT67_03250, DUT67_10280.
D-Xylose <=> D-Xylulose (R01432, EC 5.3.1.5). Catalysed by xylose isomerase: xylA.
Cob(I)alamin <=> Cobamide coenzyme. ATP + Cob(I)alamin <=> Triphosphate + Cobamide coenzyme (R01492, EC 2.5.1.17). Catalysed by cob(I)alamin adenosyltransferase: cobO.
Deoxycytidine <=> dCMP. dCMP + H2O <=> Deoxycytidine + Orthophosphate (R01664, EC 3.1.3.5, 3.1.3.89). Catalysed by 5'-deoxynucleotidase: yfbR; 5'-nucleotidase / UDP-sugar diphosphatase: ushA.
Butanoic acid <=> Butanoyl-CoA. Butanoyl-CoA + Acetate <=> Butanoic acid + Acetyl-CoA (R01179, EC 2.8.3.8). Catalysed by acetate CoA/acetoacetate CoA-transferase alpha subunit: atoD; acetate CoA/acetoacetate CoA-transferase beta subunit: DUT67_15820.
Pyridoxal <=> Pyridoxamine. Pyridoxamine + H2O + Oxygen <=> Pyridoxal + Ammonia + Hydrogen peroxide (R01710, EC 1.4.3.5). Catalysed by pyridoxamine 5'-phosphate oxidase: pdxH.
Pyridoxal <=> Pyridoxine. Pyridoxine + Oxygen <=> Pyridoxal + Hydrogen peroxide (R01711, EC 1.4.3.5). Catalysed by pyridoxamine 5'-phosphate oxidase: pdxH.
(R)-S-Lactoylglutathione <=> (R)-Lactate. (R)-S-Lactoylglutathione + H2O <=> Glutathione + (R)-Lactate (R01736, EC 3.1.2.6). Catalysed by hydroxyacylglutathione hydrolase: gloB (DUT67_05710), DUT67_12195.

The pathway described above: Metabolic pathways - Pectobacterium peruviense
KEGG pathway ppeu01100
